# Cardiolipin Biosynthesis CL(i-14:0/a-17:0/i-13:0/a-21:0) (SMP0061558, PW062510)

Organism: Homo sapiens
Category: Metabolite Pathway / Disease

## Description
Cardiolipin (CL) is an important component of the inner mitochondrial membrane where it constitutes about 20% of the total lipid composition. It is essential for the optimal function of numerous enzymes that are involved in mitochondrial energy metabolism. (Wikipedia) Cardiolipin biosynthesis occurs mainly in the mitochondria, but there also exists an alternative synthesis route for CDP-diacylglycerol that takes place in the endoplasmic reticulum. This second route may supplement this pathway. All membrane-localized enzymes are coloured dark green in the image. First, dihydroxyacetone phosphate (or glycerone phosphate) from glycolysis is used by the cytosolic enzyme glycerol-3-phosphate dehydrogenase [NAD(+)] to synthesize sn-glycerol 3-phosphate. Second, the mitochondrial outer membrane enzyme glycerol-3-phosphate acyltransferase esterifies an acyl-group to the sn-1 position of sn-glycerol 3-phosphate to form 1-acyl-sn-glycerol 3-phosphate (lysophosphatidic acid or LPA). Third, the enzyme 1-acyl-sn-glycerol-3-phosphate acyltransferase converts LPA into phosphatidic acid (PA or 1,2-diacyl-sn-glycerol 3-phosphate) by esterifying an acyl-group to the sn-2 position of the glycerol backbone. PA is then transferred to the inner mitochondrial membrane to continue cardiolipin synthesis. Fourth, magnesium-dependent phosphatidate cytidylyltransferase catalyzes the conversion of PA into CDP-diacylglycerol. Fifth, CDP-diacylglycerol--glycerol-3-phosphate 3-phosphatidyltransferase synthesizes phosphatidylglycerophosphate (PGP). Sixth, phosphatidylglycerophosphatase and protein-tyrosine phosphatase dephosphorylates PGP to form phosphatidylglycerol (PG). Last, cardiolipin synthase catalyzes the synthesis of cardiolipin by transferring a phosphatidyl group from a second CDP-diacylglycerol to PG. It requires a divalent metal cation cofactor. Newly synthesized cardiolipins undergo remodeling, a process carried out by the enzyme tafazzin. A mutated tafazzin gene disrupts this post-synthetic remodeling and causes Barth syndrome (BTHS), an X-linked human disease (PMID: 16973164). BTHS patients seem to lack acyl specificity and consequently, many potential cardiolipin species can exist (PMID: 16226238).

## Reactions
1. NADH + Dihydroxyacetone phosphate + Hydrogen Ion => NAD + Glycerol 3-phosphate; catalyst: Glycerol-3-phosphate dehydrogenase [NAD(+)], cytoplasmic (GPD1)
2. Isotetradecanoyl-CoA + Glycerol 3-phosphate => Coenzyme A + LPA(i-14:0/0:0); catalyst: Glycerol-3-phosphate acyltransferase 1, mitochondrial (GPAM)
3. LPA(i-14:0/0:0) + Anteisoheptadecanoyl-CoA => Coenzyme A + PA(i-14:0/a-17:0); catalyst: 1-acyl-sn-glycerol-3-phosphate acyltransferase epsilon (AGPAT5)
4. PA(i-14:0/a-17:0) + Cytidine triphosphate => CDP-DG(i-14:0/a-17:0) + Pyrophosphate; catalyst: Phosphatidate cytidylyltransferase 2 (CDS2); EC 2.7.7.41
5. CDP-DG(i-14:0/a-17:0) + Glycerol 3-phosphate => Cytidine monophosphate + PGP(i-14:0/a-17:0); catalyst: CDP-diacylglycerol--glycerol-3-phosphate 3-phosphatidyltransferase, mitochondrial (PGS1); EC 2.7.8.5
6. Water + PGP(i-14:0/a-17:0) => PG(i-14:0/a-17:0) + Phosphate; catalyst: Phosphatidylglycerophosphatase and protein-tyrosine phosphatase 1 (PTPMT1)
7. PG(i-14:0/a-17:0) + CDP-DG(i-13:0/a-21:0) => Cytidine monophosphate + CL(i-14:0/a-17:0/i-13:0/a-21:0); catalyst: Cardiolipin synthase (CRLS1)

## Linked pathways
Glycolysis via Dihydroxyacetone phosphate

## Proteins
Phosphatidate cytidylyltransferase 2 (CDS2, O95674); Cardiolipin synthase (CRLS1, Q9UJA2); CDP-diacylglycerol--glycerol-3-phosphate 3-phosphatidyltransferase, mitochondrial (PGS1, Q32NB8); Glycerol-3-phosphate acyltransferase 1, mitochondrial (GPAM, Q9HCL2); Glycerol-3-phosphate dehydrogenase [NAD(+)], cytoplasmic (GPD1, P21695); Phosphatidylglycerophosphatase and protein-tyrosine phosphatase 1 (PTPMT1, Q8WUK0); 1-acyl-sn-glycerol-3-phosphate acyltransferase epsilon (AGPAT5, Q9NUQ2)

## Metabolites
Anteisoheptadecanoyl-CoA; CDP-DG(i-13:0/a-21:0); CDP-DG(i-14:0/a-17:0); CL(i-14:0/a-17:0/i-13:0/a-21:0); Coenzyme A; Cytidine monophosphate; Cytidine triphosphate; Dihydroxyacetone phosphate; Glycerol 3-phosphate; Hydrogen Ion; Isotetradecanoyl-CoA; LPA(i-14:0/0:0); NAD; NADH; PA(i-14:0/a-17:0); PG(i-14:0/a-17:0); PGP(i-14:0/a-17:0); Phosphate; Pyrophosphate; Water

## References
PMID 16678169, PMID 21173190, PMID 22409430, PMID 18238778, PMID 16460752, PMID 24549054, PMID 7772607, PMID 14702039, PMID 17974005